pyruvate fermentation to ethanol III in Oribacterium sp. P6A1
Subsystem of Oribacterium_sp._P6A1_[OrispP6A1_FD]-draft (thh32/MiMiC2), a genome-scale metabolic model of Oribacterium sp. P6A1. It holds 21 reactions and 4 genes.

- NAD + Ethanol ⇌ H+ + NADH + Acetaldehyde in the cytosol. Ethanol:NAD+ oxidoreductase (EC 1.1.1.1), encoded by scaffold00002_304490_305689.
- NAD + CoA + Acetaldehyde ⇌ H+ + NADH + Acetyl-CoA in the cytosol. acetaldehyde:NAD+ oxidoreductase (CoA-acetylating) (EC 1.2.1.10), encoded by scaffold00016_35133_37694.
- NAD + Glycerol ⇌ H+ + NADH + D-Glyceraldehyde in the cytosol. Glycerol:NAD+ oxidoreductase (EC 1.1.1.1), encoded by scaffold00002_304490_305689.
- NAD + CoA + Butanal ⇌ H+ + NADH + Butyryl-CoA in the cytosol. butanal:NAD+ oxidoreductase (CoA-acylating) (EC 1.2.1.10), encoded by scaffold00016_35133_37694.
- NAD + Retinol ⇌ H+ + NADH + Retinal in the cytosol. Retinol:NAD+ oxidoreductase (EC 1.1.1.1), encoded by scaffold00002_304490_305689.
- H+ + NADH + Propanal ⇌ NAD + Optal in the cytosol. Propane-1,3-diol:NAD+ 1-oxidoreductase (EC 1.1.1.202), encoded by scaffold00002_304490_305689 or scaffold00005_174787_173747 or scaffold00017_24670_23612.
- NAD + 2-phenylethanol ⇌ H+ + NADH + alpha-Tolualdehyde in the cytosol. Phenylethylalcohol:NAD+ oxidoreductase (EC 1.1.1.1), encoded by scaffold00002_304490_305689.
- NAD + Tyrosol ⇌ H+ + NADH + 4-Hydroxyphenylacetaldehyde in the cytosol. 4-Hydroxyphenylethanol:NAD+ oxidoreductase (EC 1.1.1.1), encoded by scaffold00002_304490_305689.
- NAD + 5beta-Cholestane-3alpha,7alpha,26-triol ⇌ H+ + NADH + 3alpha,7alpha-Dihydroxy-5beta-cholestan-26-al in the cytosol. rxn03282 (EC 1.1.1.1), encoded by scaffold00002_304490_305689.
- NAD + 3,4-Dihydroxyphenylethyleneglycol ⇌ H+ + NADH + 3,4-Dihydroxymandelaldehyde in the cytosol. 3,4-Dihydroxyphenylethyleneglycol:NAD+ oxidoreductase (EC 1.1.1.1), encoded by scaffold00002_304490_305689.
- NAD + Isoamyl alcohol ⇌ H+ + NADH + 3-Methylbutanal in the cytosol. 3-Methylbutanol:NAD(P) oxidoreductase (EC 1.1.1.1), encoded by scaffold00002_304490_305689.
- NAD + 1-Naphthalenemethanol ⇌ H+ + NADH + 1-Naphthaldehyde in the cytosol. 1-hydroxymethylnaphthalene:NAD+ oxidoreductase (EC 1.1.1.1), encoded by scaffold00002_304490_305689.
- NAD + (2-Naphthyl)methanol ⇌ H+ + NADH + 2-Naphthaldehyde in the cytosol. (2-naphthyl)methanol:NAD+ oxidoreductase (EC 1.1.1.1), encoded by scaffold00002_304490_305689.
- H+ + NADH + Chloral hydrate → H2O + NAD + Trichloroethanol in the cytosol. Trichloroethanol:NAD+ oxidoreductase (EC 1.1.1.1), encoded by scaffold00002_304490_305689.
- NAD + Choline → H+ + NADH + Betaine aldehyde in the cytosol. choline dehydrogenase (EC 1.1.1.1), encoded by scaffold00002_304490_305689.
- NADP + Choline ⇌ H+ + NADPH + Betaine aldehyde in the cytosol. rxn12191 (EC 1.1.1.1), encoded by scaffold00002_304490_305689.
- H+ + NADH + Aldophosphamide ⇌ NAD + Alcophosphamide in the cytosol. alcophosphamide:NAD+ oxidoreductase (EC 1.1.1.1), encoded by scaffold00002_304490_305689.
- NAD + 2-Phenyl-1,3-propanediol monocarbamate ⇌ H+ + NADH + 3-Carbamoyl-2-phenylpropionaldehyde in the cytosol. 2-phenyl-1,3-propanediol monocarbamate:NAD+ oxidoreductase (EC 1.1.1.1), encoded by scaffold00002_304490_305689.
- NAD + 4-Hydroxy-5-phenyltetrahydro-1,3-oxazin-2-one ⇌ H+ + NADH + 5-Phenyl-1,3-oxazinane-2,4-dione in the cytosol. 4-hydroxy-5-phenyltetrahydro-1,3-oxazin-2-one:NAD+ oxidoreductase (EC 1.1.1.1), encoded by scaffold00002_304490_305689.
- NAD + trans-3-Chloro-2-propene-1-ol ⇌ H+ + NADH + 3-Chloroallyl aldehyde in the cytosol. trans-3-Chloro-2-propene-1-ol:NAD+ oxidoreductase (EC 1.1.1.1), encoded by scaffold00002_304490_305689.
- NAD + cis-3-Chloro-2-propene-1-ol ⇌ H+ + NADH + cis-3-Chloroallyl aldehyde in the cytosol. cis-3-Chloro-2-propene-1-ol:NAD+ oxidoreductase (EC 1.1.1.1), encoded by scaffold00002_304490_305689.

Genes: scaffold00016_35133_37694, scaffold00002_304490_305689, scaffold00005_174787_173747, scaffold00017_24670_23612